# Degradation of aromatic compounds - Bacillus pumilus MTCC B6033
KEGG pathway bpum01220
Organism: Bacillus pumilus MTCC B6033 (Prokaryotes > Bacteria > Bacilli > Bacillus)
Genes are placed on KEGG's reference pathway by orthology. The organism may not use every step.
Only part of this genome's gene assignments is listed here.
Class: Pathway map

## Reactions
Catechol => 2-Hydroxymuconate semialdehyde. Catechol + Oxygen <=> 2-Hydroxymuconate semialdehyde (R00816, EC 1.13.11.2). Catalysed by catechol 2,3-dioxygenase: BW16_18710.
2-Hydroxymuconate <=> gamma-Oxalocrotonate (R03966, EC 5.3.2.6). Catalysed by 4-oxalocrotonate tautomerase: BW16_17975.
4-Methylcatechol => 2-Hydroxy-5-methyl-cis,cis-muconic semialdehyde. 4-Methylcatechol + Oxygen <=> 2-Hydroxy-5-methyl-cis,cis-muconic semialdehyde (R05295, EC 1.13.11.2). Catalysed by catechol 2,3-dioxygenase: BW16_18710.
2-Hydroxy-5-methyl-cis,cis-muconate <=> 2-Oxo-5-methyl-cis-muconate (R05389, EC 5.3.2.6). Catalysed by 4-oxalocrotonate tautomerase: BW16_17975.
4-Methylbenzyl alcohol => p-Tolualdehyde. 4-Methylbenzyl alcohol + NAD+ <=> p-Tolualdehyde + NADH + H+ (R05282, EC 1.1.1.90). Catalysed by aryl-alcohol dehydrogenase: BW16_06530.
2-Methylbenzyl alcohol => 2-Methylbenzaldehyde. 2-Methylbenzyl alcohol + NAD+ <=> 2-Methylbenzaldehyde + NADH + H+ (R05348, EC 1.1.1.90). Catalysed by aryl-alcohol dehydrogenase: BW16_06530.
3-Methylbenzyl alcohol => 3-Methylbenzaldehyde. 3-Methylbenzyl alcohol + NAD+ <=> 3-Methylbenzaldehyde + NADH + H+ (R05347, EC 1.1.1.90). Catalysed by aryl-alcohol dehydrogenase: BW16_06530.
Benzyl alcohol => Benzaldehyde. Benzyl alcohol + NAD+ <=> Benzaldehyde + NADH + H+ (R01763, EC 1.1.1.90). Catalysed by aryl-alcohol dehydrogenase: BW16_06530.
2-Carboxy-2,5-dihydro-5-oxofuran-2-acetate => 2-Oxo-2,3-dihydrofuran-5-acetate. 2-Carboxy-2,5-dihydro-5-oxofuran-2-acetate <=> 2-Oxo-2,3-dihydrofuran-5-acetate + CO2 (R03470, EC 4.1.1.44). Catalysed by 4-carboxymuconolactone decarboxylase: BW16_03150.
2,3-Dihydroxytoluene => 2-Hydroxy-6-keto-2,4-heptadienoate. 2,3-Dihydroxytoluene + Oxygen <=> 2-Hydroxy-6-keto-2,4-heptadienoate (R04089, EC 1.13.11.2). Catalysed by catechol 2,3-dioxygenase: BW16_18710.
3-Vinylcatechol => 2-Hydroxy-6-oxoocta-2,4,7-trienoate. 3-Vinylcatechol + Oxygen <=> 2-Hydroxy-6-oxoocta-2,4,7-trienoate (R05404, EC 1.13.11.2). Catalysed by catechol 2,3-dioxygenase: BW16_18710.
